# Cyanoamino acid metabolism - Helicobacter pylori F57
KEGG pathway hex00460
Organism: Helicobacter pylori F57 (Prokaryotes > Bacteria > Campylobacterota > Helicobacter)
Projected from a reference pathway through KEGG orthologs, so not all of it need apply to this organism.
Class: Metabolism > Metabolism of other amino acids

Reactions
  Formamide => Ammonia. Formamide + H2O <=> Formate + Ammonia (R00524, EC 3.5.1.49). Catalysed by formamidase: amiF (HPF57_1197).
  L-Asparagine => L-Aspartate. L-Asparagine + H2O <=> L-Aspartate + Ammonia (R00485, EC 3.5.1.1). Catalysed by L-asparaginase: ansB (HPF57_0743).
  3-Cyano-L-alanine => gamma-Glutamyl-beta-cyanoalanine. 3-Cyano-L-alanine + L-Glutamate <=> gamma-Glutamyl-beta-cyanoalanine + H2O (R03970, EC 2.3.2.2). Catalysed by gamma-glutamyltranspeptidase / glutathione hydrolase: ggt (HPF57_1081).
  3-Aminopropiononitrile => gamma-Glutamyl-beta-aminopropiononitrile. 3-Aminopropiononitrile + L-Glutamate <=> gamma-Glutamyl-beta-aminopropiononitrile + H2O (R03971, EC 2.3.2.2). Catalysed by gamma-glutamyltranspeptidase / glutathione hydrolase: ggt.
  Glycine <=> L-Serine. 5,10-Methylenetetrahydrofolate + Glycine + H2O <=> Tetrahydrofolate + L-Serine (R00945, EC 2.1.2.1). Catalysed by glycine hydroxymethyltransferase: glyA (HPF57_0202).
